One subsystem of The Consensus Genome-Scale Metabolic Model of Yeast (hongzhonglu/digital_cell_course), a genome-scale metabolic model of Saccharomyces cerevisiae S288C: 9 reactions.

reaction | equation | compartment | EC | gene rule | PMID
lipid pseudoreaction - merge | lipid backbone + lipid chain -> lipid | cytoplasm | - | - | 18687109
biomass pseudoreaction | 55.3 ATP + 55.3 H2O + lipid + protein + carbohydrate + RNA + DNA + cofactor + ion -> 55.3 ADP + biomass + 55.3 H+ + 55.3 phosphate | cytoplasm | - | - | -
non-growth associated maintenance reaction | ATP + H2O -> ADP + H+ + phosphate | cytoplasm | - | - | -
protein pseudoreaction | 0.527012 Ala-tRNA(Ala) + 0.184592 Arg-tRNA(Arg) + 0.11682 Asn-tRNA(Asn) + 0.341731 Asp-tRNA(Asp) + 0.00758126 Cys-tRNA(Cys) + 0.12107 Gln-tRNA(Gln) + 0.34667 Glu-tRNA(Glu) + 0.333575 Gly-tRNA(Gly) + 0.0761572 His-tRNA(His) + 0.22135 Ile-tRNA(Ile) + 0.340467 Leu-tRNA(Leu) + 0.328751 Lys-tRNA(Lys) + 0.0582379 Met-tRNA(Met) + 0.153808 Phe-tRNA(Phe) + 0.189187 Pro-tRNA(Pro) + 0.212964 Ser-tRNA(Ser) + 0.219857 Thr-tRNA(Thr) + 0.0326224 Trp-tRNA(Trp) + 0.117165 Tyr-tRNA(Tyr) + 0.30394 Val-tRNA(Val) -> 0.527012 tRNA(Ala) + 0.184592 tRNA(Arg) + 0.11682 tRNA(Asn) + 0.341731 tRNA(Asp) + 0.00758126 tRNA(Cys) + 0.12107 tRNA(Gln) + 0.34667 tRNA(Glu) + 0.333575 tRNA(Gly) + 0.0761572 tRNA(His) + 0.22135 tRNA(Ile) + 0.340467 tRNA(Leu) + 0.328751 tRNA(Lys) + 0.0582379 tRNA(Met) + 0.153808 tRNA(Phe) + 0.189187 tRNA(Pro) + 0.212964 tRNA(Ser) + 0.219857 tRNA(Thr) + 0.0326224 tRNA(Trp) + 0.117165 tRNA(Tyr) + 0.30394 tRNA(Val) + protein | cytoplasm | - | - | -
carbohydrate pseudoreaction | 0.748515 (1->3)-beta-D-glucan [cell envelope] + 0.250092 (1->6)-beta-D-glucan [cell envelope] + 0.361415 glycogen [cytoplasm] + 0.71094 mannan [cytoplasm] + 0.138276 trehalose [cytoplasm] -> carbohydrate [cytoplasm] | several | - | - | -
RNA pseudoreaction | 0.0445348 AMP + 0.0432762 CMP + 0.0445348 GMP + 0.0579921 UMP -> RNA | cytoplasm | - | - | -
DNA pseudoreaction | 0.0036 dAMP + 0.0024 dCMP + 0.0024 dGMP + 0.0036 dTMP -> DNA | cytoplasm | - | - | -
cofactor pseudoreaction | 0.00019 coenzyme A + 1e-05 FAD + 0.00265 NAD + 0.00015 NADH + 0.00057 NADP(+) + 0.0027 NADPH + 0.00099 riboflavin + 1.2e-06 TDP + 6.34e-05 THF + 1e-06 heme a -> cofactor | cytoplasm | - | - | -
ion pseudoreaction | 3.04e-05 iron(2+) + 0.00363 potassium + 0.00397 sodium + 0.02 sulphate + 0.00129 chloride + 0.00273 Mn(2+) + 0.000748 Zn(2+) + 0.000217 Ca(2+) + 0.00124254 Mg(2+) + 0.000659 Cu2(+) -> ion | cytoplasm | - | - | -

Subsystem: Growth